One subsystem of AGORA2 Bacillus cereus ATCC 10876, a genome-scale metabolic model of Bacillus cereus ATCC 10876, version 2.01: 4 reactions and 2 genes.

- Coniferaldehyde + Water + Nicotinamide adenine dinucleotide phosphate <=> Ferulate + 2 proton + Nicotinamide adenine dinucleotide phosphate - reduced in the cytosol. Coniferyl aldehyde:NADP oxidoreductase, encoded by WP_000547864.1 or DJ50_RS05550.
- Coniferaldehyde + Water + Nicotinamide adenine dinucleotide <=> Ferulate + 2 proton + Nicotinamide adenine dinucleotide - reduced in the cytosol. Coniferyl aldehyde:NAD oxidoreductase, encoded by WP_000547864.1 or DJ50_RS05550.
- Water + Nicotinamide adenine dinucleotide phosphate + Sinapaldehyde <=> 2 proton + Nicotinamide adenine dinucleotide phosphate - reduced + Sinapate in the cytosol. sinapoyl aldehyde:NADP oxidoreductase, encoded by WP_000547864.1 or DJ50_RS05550.
- Water + Nicotinamide adenine dinucleotide + Sinapaldehyde <=> 2 proton + Nicotinamide adenine dinucleotide - reduced + Sinapate in the cytosol. sinapoyl aldehyde:NAD oxidoreductase, encoded by DJ50_RS05550 or WP_000547864.1.

Genes: WP_000547864.1, DJ50_RS05550

Subsystem: Phenylpropanoid biosynthesis